Path2Models BMID000000141165: Porphyrin and chlorophyll metabolism
Organism: Plasmodium falciparum (isolate Dd2)
13 reactions and 11 genes.
The model assigns no subsystems; reactions are grouped by the KEGG pathway of their KEGG reaction, so a group may be only a fragment of its pathway. Arrows are two-way because the pipeline did not curate directions.

- H(+) + glycine + succinyl-CoA(5-) <=> CoA + CO(2) + 5-aminolevulinate in the intracellular. succinyl-CoA:glycine C-succinyltransferase (decarboxylating) (EC 2.3.1.37), encoded by PFDG_04231.
- H(+) + 2 H2O + porphobilinogen(1-) <=> 2 5-aminolevulinate in the intracellular. 5-aminolevulinate hydro-lyase (adding 5-aminolevulinate and cyclizing; porphobilinogen-forming) (EC 4.2.1.24), encoded by PFDG_01544.
- 2 H(+) + dioxygen + coproporphyrinogen III(4-) <=> 2 CO(2) + 2 H2O + protoporphyrinogen(2-) in the intracellular. Coproporphyrinogen:oxygen oxidoreductase(decarboxylating) (EC 1.3.3.3), encoded by PFDG_03673.
- 4 H(+) + uroporphyrinogen III(8-) <=> 4 CO(2) + coproporphyrinogen III(4-) in the intracellular. Uroporphyrinogen-III carboxy-lyase (EC 4.1.1.37), encoded by PFDG_00348.
- 4 H(+) + uroporphyrinogen I <=> 4 CO(2) + coproporphyrinogen I in the intracellular. Uroporphyrinogen I carboxy-lyase (EC 4.1.1.37), encoded by PFDG_00348.
- 2 CO(2) + 2 5'-deoxyadenosine + protoporphyrinogen(2-) + 2 L-methionine zwitterion <=> 2 S-adenosyl-L-methionine + coproporphyrinogen III(4-) in the intracellular. coproporphyrinogen-III:S-adenosyl-L-methionine oxidoreductase(decarboxylating) (EC 1.3.99.22), encoded by PFDG_03673.
- 3 hydrogen peroxide + Protoporphyrin <=> protoporphyrinogen(2-) + 3 dioxygen in the intracellular. protoporphyrinogen-IX:oxygen oxidoreductase (EC 1.3.3.4), encoded by PFDG_02934.
- Protoporphyrin + 3 Menaquinol <=> protoporphyrinogen(2-) + 3 Menaquinone in the intracellular. protoporphyrinogen IX:menaquinone oxidoreductase (EC 1.3.5.3), encoded by PFDG_02934.
- holocytochrome c <=> heme b + Apocytochrome c in the intracellular. Cytochrome c apocytochrome-c-lyase (EC 4.4.1.17), encoded by PFDG_03862 or PFDG_04064.
- H2O + heme b + Farnesyl diphosphate <=> diphosphate(3-) + ferroheme o in the intracellular. protoheme IX farnesyltransferase (EC 2.5.1.-), encoded by PFDG_02623.
- ferroheme o <=> heme a in the intracellular. R07412, encoded by PFDG_00587.
- ATP + L-glutamate + tRNA(Glu) <=> diphosphate(3-) + AMP + L-glutamyl-tRNA(Glu) in the intracellular. L-glutamate:tRNA(Glu) ligase (AMP-forming) (EC 6.1.1.17, 6.1.1.24), encoded by PFDG_01507.
- H2O + 4 porphobilinogen(1-) <=> 4 NH4(+) + preuroporphyrinogen(8-) in the intracellular. porphobilinogen:(4-[2-carboxyethyl]-3-[carboxymethyl]pyrrol-2-yl)methyltransferase (hydrolysing) (EC 2.5.1.61, 4.2.1.24, 4.3.1.8), encoded by PFDG_01274.